Pathway: Biosynthesis of vancomycin group antibiotics - Lachnospiraceae bacterium oral taxon 500
KEGG pathway lbw01055
Organism: Lachnospiraceae bacterium oral taxon 500 (Prokaryotes > Bacteria > Clostridia > unclassified Lachnospiraceae)
Projected from a reference pathway through KEGG orthologs, so not all of it need apply to this organism.
Class: Metabolism > Metabolism of terpenoids and polyketides

[Reactions]
  dTDP-glucose => dTDP-4-oxo-6-deoxy-D-glucose. dTDP-glucose <=> dTDP-4-oxo-6-deoxy-D-glucose + H2O (R06513, EC 4.2.1.46). Catalysed by dTDP-glucose 4,6-dehydratase: rfbB (C3V36_01150), C3V36_01175.
  dTDP-4-oxo-6-deoxy-D-glucose => dTDP-3,4-dioxo-2,6-dideoxy-D-glucose. dTDP-4-oxo-6-deoxy-D-glucose <=> dTDP-3,4-dioxo-2,6-dideoxy-D-glucose + H2O (R05518, EC 4.2.1.159). Catalysed by dTDP-4-dehydro-6-deoxy-alpha-D-glucopyranose 2,3-dehydratase: C3V36_01190.
